Valine, leucine, and isoleucine metabolism in Bdellovibrio bacteriovorus HD100
Subsystem of EMBL GEMs Bdellovibrio bacteriovorus HD100, a genome-scale metabolic model of Bdellovibrio bacteriovorus HD100. It holds 15 reactions and 5 genes.
The model file names no subsystems; reactions are grouped by the subsystem or pathway that their identifiers have in BiGG, VMH, KEGG or MetaCyc, so a group may be only a fragment of its pathway.

1. 3-hydroxyisobutyryl-CoA hydrolase (3HBCOAHL), EC 3.1.2.4
   H2O + (S)-3-Hydroxyisobutyryl-CoA => CoA + H+ + 3-Hydroxy-2-methylpropanoate  (cytosol)

2. 3-hydroxyisobutyrate dehydrogenase (HIBDkt), EC 1.1.1.35
   NAD+ + 3-Hydroxy-2-methylpropanoate => H+ + NADH + (S)-Methylmalonate semialdehyde  (cytosol)

3. Acetolactate synthase (ACLS), EC 2.2.1.6
   H+ + 2 Pyruvate => (S)-2-Acetolactate + CO2  (cytosol)

4. Ketol-acid reductoisomerase (2,3-dihydroxy-3-methylbutanoate) (KARA1), EC 1.1.1.86
   (R)-2,3-Dihydroxy-3-methylbutanoate + NADP+ <=> (S)-2-Acetolactate + H+ + NADPH  (cytosol)

5. Acyl CoA dehydrogenase  isobutyryl CoA (ACOADH2), EC 1.3.99.2
   O2 + 2 Isobutyryl-CoA => 2 H2O + 2 2-Methylprop-2-enoyl-CoA  (cytosol)

6. Dihydroxy-acid dehydratase (2,3-dihydroxy-3-methylbutanoate) (DHAD1), EC 4.2.1.9
   (R)-2,3-Dihydroxy-3-methylbutanoate => 3-Methyl-2-oxobutanoate + H2O  (cytosol)
   Genes: BD_RS04100 [WP_011163435_1]

7. Valine dehydrogenase (VALDHr), EC 1.4.1.23, 1.4.1.9
   H2O + NAD+ + L-Valine <=> 3-Methyl-2-oxobutanoate + H+ + NADH + Ammonium  (cytosol)
   Genes: BD_RS09250 [WP_011164478_1]

8. Valine transaminase (VALTA), EC 2.6.1.6
   2-Oxoglutarate + L-Valine <=> 3-Methyl-2-oxobutanoate + L-Glutamate  (cytosol)
   Genes: BD_RS05195 [WP_011163654_1] or BD_RS07915 [WP_011164206_1]

9. Isoleucine transaminase (ILETA), EC 2.6.1.42
   2-Oxoglutarate + L-Isoleucine <=> (S)-3-Methyl-2-oxopentanoate + L-Glutamate  (cytosol)
   Genes: BD_RS05195 [WP_011163654_1] or BD_RS07915 [WP_011164206_1]

10. Leucine transaminase (LEUTA), EC 2.6.1.67
   2-Oxoglutarate + L-Leucine <=> 4-Methyl-2-oxopentanoate + L-Glutamate  (cytosol)
   Genes: BD_RS05195 [WP_011163654_1] or BD_RS07915 [WP_011164206_1]

11. L leucine dehydrogenase (LLEUDr), EC 1.4.1.9
   H2O + L-Leucine + NAD+ <=> 4-Methyl-2-oxopentanoate + H+ + NADH + Ammonium  (cytosol)
   Genes: BD_RS09250 [WP_011164478_1]

12. L-threonine deaminase (THRD_L), EC 4.3.1.19
   L-Threonine => 2-Oxobutanoate + Ammonium  (cytosol)
   Genes: ilvA [WP_011163586_1]

13. 2-aceto-2-hydroxybutanoate synthase (ACHBS), EC 2.2.1.6
   2-Oxobutanoate + H+ + Pyruvate => (S)-2-Aceto-2-hydroxybutanoate + CO2  (cytosol)

14. Ketol-acid reductoisomerase (2-Acetolactate) (KARA2), EC 1.1.1.86
   (S)-2-Aceto-2-hydroxybutanoate + H+ + NADPH <=> (R)-2,3-Dihydroxy-3-methylpentanoate + NADP+  (cytosol)

15. Dihydroxy-acid dehydratase (2,3-dihydroxy-3-methylpentanoate) (DHAD2), EC 4.2.1.9
   (R)-2,3-Dihydroxy-3-methylpentanoate => (S)-3-Methyl-2-oxopentanoate + H2O  (cytosol)
   Genes: BD_RS04100 [WP_011163435_1]

Genes: BD_RS04100, BD_RS05195, BD_RS07915, BD_RS09250, ilvA